Cardiolipin Biosynthesis CL(14:0/16:1(11Z)/18:1(9Z)/18:1(9Z)) (PW009118)

Organism: Saccharomyces cerevisiae S288C
Source: YMDB

Reactions of these enzymes among the pathway's metabolites:
1. PA(14:0/16:1(11Z)) + Hydrogen Ion + Cytidine triphosphate => Pyrophosphate + CDP-DG(14:0/16:1(11Z)); enzyme: Phosphatidate cytidylyltransferase (CDS1), Phosphatidate cytidylyltransferase, mitochondrial (TAM41)
2. CDP-DG(14:0/16:1(11Z)) + Glycerol 3-phosphate => PGP(14:0/16:1(11Z)) + Hydrogen Ion + Cytidine monophosphate; enzyme: CDP-diacylglycerol--glycerol-3-phosphate 3-phosphatidyltransferase (PGS1)
3. PGP(14:0/16:1(11Z)) + Water => Phosphate + PG(14:0/16:1(11Z)); enzyme: Phosphatidylglycerophosphatase GEP4, mitochondrial (GEP4)
4. PG(14:0/16:1(11Z)) + CDP-DG(18:1(9Z)/18:1(9Z)) => Cytidine monophosphate + Hydrogen Ion + CL(14:0/16:1(11Z)/18:1(9Z)/18:1(9Z)); enzyme: Cardiolipin synthase (CRD1)
5. CL(14:0/16:1(11Z)/18:1(9Z)/18:1(9Z)) => 1-MLCL(0:0/16:0/16:0/16:0); enzyme: Cld1p (N1P9W4)
6. 2-MLCL(16:0/16:0/16:0/0:0) => CL(14:0/16:1(11Z)/18:1(9Z)/18:1(9Z)); enzyme: Taz1p (N1NWI7)

Proteins:
Probable 1-acyl-sn-glycerol-3-phosphate acyltransferase (SLC1, YDL052C, P33333); Glycerol-3-phosphate O-acyltransferase 1 (GPT1, YBL011W, P32784); Glycerol-3-phosphate O-acyltransferase 2 (GPT2, YKR067W, P36148); Lysophospholipid acyltransferase (ALE1, YOR175C, Q08548); CDP-diacylglycerol--glycerol-3-phosphate 3-phosphatidyltransferase (PGS1, YCL004W, P25578); Phosphatidate cytidylyltransferase (CDS1, YBR029C, P38221); Cardiolipin synthase (CRD1, YDL142C, Q07560); Lipase 5 (TGL5, YOR081C, Q12043); Lipase 4 (TGL4, YKR089C, P36165); Phosphatidylglycerophosphatase GEP4, mitochondrial (GEP4, YHR100C, P38812); Taz1p (N1NWI7); Cld1p (N1P9W4); Mitochondrial distribution and morphology protein 35 (MDM35, YKL053C-A, O60200); Mitochondrial distribution and morphology protein 10 (MDM10, YAL010C, P18409); Maintenance of mitochondrial morphology protein 1 (MMM1, YLL006W, P41800); Mitochondrial distribution and morphology protein 34 (MDM34, YGL219C, P53083); Phosphatidate cytidylyltransferase, mitochondrial (TAM41, YGR046W, P53230); Protein UPS1, mitochondrial (UPS1, YLR193C, Q05776); Lysophosphatidic acid:oleoyl-CoA acyltransferase 1 (LOA1, YPR139C, Q06508); Mitochondrial distribution and morphology protein 12 (MDM12, YOL009C, Q92328)

Metabolites:
Coenzyme A; Glycerol 3-phosphate; Pyrophosphate; LPA(16:0/0:0); Cytidine triphosphate; Palmityl-CoA; Dihydroxyacetone phosphate; Cytidine monophosphate; NADPH; NADP; hexadec-2-enoyl-CoA; palmitoyl-CoA; hydron; water; phosphate; PA(16:0/16:1(9Z)); CL(14:0/16:1(11Z)/18:1(9Z)/18:1(9Z)); 1-MLCL(0:0/16:0/16:0/16:0); 2-MLCL(16:0/16:0/16:0/0:0); CDP-DG(14:0/16:1(11Z)); CDP-DG(18:1(9Z)/18:1(9Z)); PA(14:0/16:1(11Z)); PGP(14:0/16:1(11Z)); PG(14:0/16:1(11Z)); Glycerone phosphate